One subsystem of KBase model GCF_000218625.1, a genome-scale metabolic model of Flexistipes sinusarabici DSM 4947: 13 reactions and 6 genes.
The model file names no subsystems; reactions are grouped by the subsystem or pathway that their identifiers have in BiGG, VMH, KEGG or MetaCyc, so a group may be only a fragment of its pathway.

1. L-Tyrosine:2-oxoglutarate aminotransferase, EC 2.6.1.1, 2.6.1.5, 2.6.1.57
   2-Oxoglutarate + L-Tyrosine <=> L-Glutamate + p-hydroxyphenylpyruvate  (cytosol)
   Genes: (FLEXSI_RS10385 and FLEXSI_RS11605 and FLEXSI_RS11225 and FLEXSI_RS00625) or FLEXSI_RS09355
   KEGG R00734

2. chorismate pyruvate-lyase (4-hydroxybenzoate-forming), EC 4.1.3.40
   Chorismate => Pyruvate + 4-Hydroxybenzoate  (cytosol)
   KEGG R01302

3. all-trans-octaprenyl-diphosphate:4-hydroxybenzoate 3-octaprenyltransferase, EC 2.5.1.-, 2.5.1.39
   4-Hydroxybenzoate + Farnesylfarnesylgeraniol => PPi + H+ + 3-Octaprenyl-4-hydroxybenzoate  (cytosol)
   KEGG R05615

4. 3-octaprenyl-4-hydroxybenzoate carboxy-lyase, EC 4.1.1.-
   H+ + 3-Octaprenyl-4-hydroxybenzoate => CO2 + 2-Octaprenylphenol  (cytosol)
   KEGG R04986

5. rxn03394, EC 1.14.13.-
   NADPH + O2 + H+ + 2-Octaprenylphenol => H2O + NADP + 2-Octaprenyl-6-hydroxyphenol  (cytosol)
   Genes: FLEXSI_RS11720
   KEGG R04987

6. S-adenosyl-L-methionine:3-(all-trans-octaprenyl)benzene-1,2-diol 2-O-methyltransferase, EC 2.1.1.222
   S-Adenosyl-L-methionine + 2-Octaprenyl-6-hydroxyphenol => S-Adenosyl-homocysteine + H+ + 2-Octaprenyl-6-methoxyphenol  (cytosol)
   KEGG R04988

7. Chorismate hydroxymutase, EC 5.4.4.2, 5.4.99.6
   Chorismate => Isochorismate  (cytosol)
   KEGG R01717

8. (1R,6R)-6-hydroxy-2-succinylcyclohexa-2,4-diene-1-carboxylate hydrolyase (2-succinylbenzoate-forming), EC 4.2.1.113
   SHCHC => H2O + Succinylbenzoate  (cytosol)
   KEGG R04031

9. O-Succinylbenzoate:CoA ligase (AMP-forming), EC 6.2.1.26
   ATP + CoA + Succinylbenzoate => PPi + AMP + H+ + Succinylbenzoyl-CoA  (cytosol)
   KEGG R04030

10. O-Succinylbenzoyl-CoA 1,4-dihydroxy-2-naphthoate-lyase, EC 4.1.3.36
   Succinylbenzoyl-CoA => CoA + 1-4-Dihydroxy-2-naphthoate  (cytosol)
   KEGG R04150

11. rxn03397_c0, EC 2.1.1.201
   S-Adenosyl-L-methionine + 2-Octaprenyl-6-methoxy-1,4-benzoquinone => S-Adenosyl-homocysteine + H+ + 2-Octaprenyl-3-methyl-6-methoxy-1,4-benzoquinone  (cytosol)
   KEGG R04990

12. 2-Octaprenyl-3-methyl-6-methoxy-1,4-benzoquinone ,NADPH2:oxygen oxidoreductase, EC 1.14.13.-
   NADPH + O2 + H+ + 2-Octaprenyl-3-methyl-6-methoxy-1,4-benzoquinone => H2O + NADP + 2-Octaprenyl-3-methyl-5-hydroxy-6-methoxy-1,4-benzoquinone  (cytosol)
   KEGG R06146

13. 3-demethylubiquinone-9 3-o-methyltransferase, EC 2.1.1.64
   S-Adenosyl-L-methionine + 2-Octaprenyl-3-methyl-5-hydroxy-6-methoxy-1,4-benzoquinone => S-Adenosyl-homocysteine + H+ + Ubiquinone-8  (cytosol)
   KEGG R05614

Subsystem: Ubiquinone and other terpenoid-quinone biosynthesis